AGORA2 Acinetobacter baumannii AB 909 02 7: Ascorbate and aldarate metabolism
Organism: Acinetobacter baumannii AB 909 02 7
5 reactions and 4 genes.

1. L-Arabinonate hydro-lyase (ARABTH), EC 4.2.1.25
   L-Arabinonate <=> 2-Dehydro-3-deoxy-L-pentonate + H2O  (cytosol)
   Genes: B766_RS0113545

2. galactarate dehydratase (GALCTD), EC 4.2.1.42
   D-Galactarate => 5-Dehydro-4-deoxy-D-glucarate + H2O  (cytosol)
   Genes: B766_RS0114980

3. 5-Dehydro-4-deoxy-D-glucarate hydro-lyase (decarboxylating), irreversible (D4DGCDi)
   5-Dehydro-4-deoxy-D-glucarate + H+ => 2,5-Dioxopentanoate + CO2 + H2O  (cytosol)
   Genes: B766_RS0114995

4. glucarate dehydratase (GLCRD), EC 4.2.1.40
   D-glucarate(2-) => 5-Dehydro-4-deoxy-D-glucarate + H2O  (cytosol)
   Genes: B766_RS0114990

5. D-glucarate hydro-lyase (GLCRHL), EC 4.2.1.40
   D-glucarate(2-) => 2-Dehydro-3-deoxy-D-glucarate + H2O  (cytosol)
   Genes: B766_RS0114990